Mada85 (Talon-Jost/SynCom): UDP-alpha-D-glucose biosynthesis I
Organism: an organism or community that the file does not name
5 reactions and 2 genes.

1. alpha-D-Glucose 1-phosphate 1,6-phosphomutase (rxn00704_c0), EC 5.4.2.2, 2.7.5.1
   Glucose-1-phosphate <=> D-glucose-6-phosphate  (cytosol)
   Genes: gnl_DSMZ_unitig_0_quiver_consensus_2338819_2337404 or gnl_DSMZ_unitig_0_quiver_consensus_2406976_2408379

2. D-Ribose 1,5-phosphomutase (rxn00778_c0), EC 5.4.2.2, 2.7.5.1
   Ribose 1-phosphate <=> ribose-5-phosphate  (cytosol)
   Genes: gnl_DSMZ_unitig_0_quiver_consensus_2338819_2337404 or gnl_DSMZ_unitig_0_quiver_consensus_2406976_2408379

3. alpha-D-Hexose 1-phosphate 1,6-phosphomutase (rxn02379_c0), EC 5.4.2.2, 2.7.5.1
   alpha-D-Hexose 1-phosphate <=> alpha-D-Hexose 6-phosphate  (cytosol)
   Genes: gnl_DSMZ_unitig_0_quiver_consensus_2338819_2337404 or gnl_DSMZ_unitig_0_quiver_consensus_2406976_2408379

4. alpha-D-glucose 1,6-phosphomutase (rxn12204_c0), EC 5.4.2.2, 2.7.5.1
   Glucose-1-phosphate <=> beta-D-Glucose 6-phosphate  (cytosol)
   Genes: gnl_DSMZ_unitig_0_quiver_consensus_2338819_2337404 or gnl_DSMZ_unitig_0_quiver_consensus_2406976_2408379

5. D-Ribose 1,5-phosphomutase (rxn15115_c0), EC 5.4.2.2, 2.7.5.1
   Ribose 1-phosphate <=> alpha-D-Ribose 5-phosphate  (cytosol)
   Genes: gnl_DSMZ_unitig_0_quiver_consensus_2338819_2337404 or gnl_DSMZ_unitig_0_quiver_consensus_2406976_2408379